Lactobacillus rhamnosus strain Lrh10 (Tjmoutinho/Lactobacillus): Drug metabolism - cytochrome P450
Organism: Lacticaseibacillus rhamnosus
3 reactions and 2 genes.
The model file names no subsystems; reactions are grouped by the subsystem or pathway that their identifiers have in BiGG, VMH, KEGG or MetaCyc, so a group may be only a fragment of its pathway.

1. 4-hydroxy-5-phenyltetrahydro-1,3-oxazin-2-one:NAD+ oxidoreductase, EC 1.1.1.1
   NAD + 4-Hydroxy-5-phenyltetrahydro-1,3-oxazin-2-one <=> NADH + H+ + 5-Phenyl-1,3-oxazinane-2,4-dione  (cytosol)
   Genes: 47715_._170_._peg_._2422 or 47715_._170_._peg_._2799

2. alcophosphamide:NAD+ oxidoreductase, EC 1.1.1.1
   NADH + H+ + Aldophosphamide <=> NAD + Alcophosphamide  (cytosol)
   Genes: 47715_._170_._peg_._2422 or 47715_._170_._peg_._2799

3. 2-phenyl-1,3-propanediol monocarbamate:NAD+ oxidoreductase, EC 1.1.1.1
   NAD + 2-Phenyl-1,3-propanediol monocarbamate <=> NADH + H+ + 3-Carbamoyl-2-phenylpropionaldehyde  (cytosol)
   Genes: 47715_._170_._peg_._2422 or 47715_._170_._peg_._2799

Genes: 47715_._170_._peg_._2422, 47715_._170_._peg_._2799